1948775.0 (lanl/friendlyNets): Lysine biosynthesis
Organism: Patescibacteria group bacterium UBA1441
3 reactions and 2 genes.
The model file names no subsystems; reactions are grouped by the subsystem or pathway that their identifiers have in BiGG, VMH, KEGG or MetaCyc, so a group may be only a fragment of its pathway.

reaction | equation | compartment | EC | gene rule | PMID
rxn02011_c0: UDP-N-acetylmuramoyl-L-alanyl-D-glutamate:(L)-meso-2,6-diaminoheptanedioate gamma-ligase (ADP-forming) | meso-2,6-Diaminopimelate + UDP-N-acetylmuramoyl-L-alanyl-D-glutamate + ATP → UDP-N-acetylmuramoyl-L-alanyl-D-gamma-glutamyl-meso-2-6-diaminopimelate + ADP + Phosphate + H+ | cytosol | 6.3.2.13 | MDA3840049.1 | -
rxn03164_c0: UDP-N-acetylmuramoyl-L-alanyl-D-glutamyl-meso-2,6-diaminoheptanedioate:D-alanyl-D-alanine ligase(ADP-forming) | ATP + Ala-Ala + UDP-N-acetylmuramoyl-L-alanyl-D-gamma-glutamyl-meso-2-6-diaminopimelate → ADP + Phosphate + H+ + UDP-N-acetylmuramoyl-L-alanyl-D-glutamyl-6-carboxy-L-lysyl-D-alanyl- D-alanine | cytosol | 6.3.2.10, 6.3.2.15 | MDA3840185.1 | -
rxn03012_c0: rxn03012 | L-2-Amino-6-oxopimelate → tetrahydrodipicolinate + H2O + H+ | cytosol | 3.5.99.- | - | -